reduced_model_S24 (LewisLabUCSD/iCHO3K): ARGININE AND PROLINE METABOLISM
Organism: an organism or community that the file does not name
28 reactions and 29 genes.

1. adenosylmethionine decarboxylase (ADMDC), EC 4.1.1.50
   H+ + s-adenosyl-l-methionine => s-adenosylmethioninamine + co2  (cytosol)
   Genes: Amd1 or LOC100769515

2. GAUGE-R10107
   l-argininium(1+) + H+ + NADH + o2 <=> h2o + NAD+ + n-(omega)-hydroxyarginine  (cytosol)

3. L-Ornithine Carboxy-Lyase (Putrescine-Forming) (HMR_4422)
   H+ + ornithine => co2 + putrescine  (extracellular space)
   Genes: Odc1

4. 5'-methylthioadenosine phosphorylase (MTAP), EC 2.4.2.28
   phosphate + 5-methylthioadenosine => 5-methylthio-5-deoxy-d-ribose 1-phosphate + adenine  (cytosol)
   Genes: Mtap

5. 5-methylthioribose-1-phosphate isomerase (MTRI), EC 5.3.1.23
   5-methylthio-5-deoxy-d-ribose 1-phosphate <=> 5-methylthio-5-deoxy-d-ribulose 1-phosphate  (cytosol)
   Genes: Mri1

6. 5-Methylthio-5-deoxy-D-ribulose 1-phosphate dehydratase (MDRPD), EC 4.2.1.109
   5-methylthio-5-deoxy-d-ribulose 1-phosphate => h2o + 2,3-diketo-5-methylthio-1-phosphopentane  (cytosol)
   Genes: Apip

7. Enolase-phosphatase E1 (ENOPH), EC 3.1.3.77
   h2o + 2,3-diketo-5-methylthio-1-phosphopentane => H+ + 1,2-dihydroxy-5-(methylthio)pent-1-en-3-one + phosphate  (cytosol)
   Genes: Enoph1

8. 1;2-dihydroxy-3-keto-5-methylthiopentene dioxygenase (ARD), EC 1.13.11.54
   o2 + 1,2-dihydroxy-5-(methylthio)pent-1-en-3-one => H+ + 2-keto-4-methylthiobutyrate + formate  (cytosol)
   Genes: Adi1 or LOC100754671

9. 2-keto-4-methylthiobutyrate transamination (UNK2)
   2 H+ + l-glutamine + 2-keto-4-methylthiobutyrate => l-glutamate(1-) + l-methionine  (cytosol)

10. Putrescine:oxygen oxidoreductase (deaminating) (PTRCOX1), EC 1.4.3.10, 1.4.3.22, 1.4.3.6
   h2o + o2 + putrescine => ammonium + hydrogen peroxide + 4-aminobutanal  (cytosol)
   Genes: LOC100771382 or Aoc3 or Aoc2 or LOC100763954

11. L-Arginine, NADPH:Oxygen Oxidoreductase (Nitric-Oxide-Forming) (r0145)
   2 l-argininium(1+) + 4 o2 + 3 NADPH => 2 l-citrulline + 4 h2o + 3 NADP+ + 2 nitric oxide  (cytosol)
   Genes: Nos2 or Nos1 or Nos3

12. Spermine oxidase (SMOX)
   h2o + o2 + spermine c10h30n4 => hydrogen peroxide + spermidine + beta-aminopropion aldehyde  (cytosol)
   Genes: Smox

13. Spermidine acetyltransferase (RE1234C)
   acetyl-coa + spermidine => H+ + CoA + n1-acetylspermidine  (cytosol)
   Genes: Sat2 or Sat1

14. L-glutamate 5-semialdehyde dehydratase, reversible, mitochondrial (G5SADrm)
   l-glutamate 5-semialdehyde => h2o + H+ + 1-pyrroline-5-carboxylate  (mitochondrion)

15. pyrroline-5-carboxylate reductase (m) (P5CRm), EC 1.5.1.2
   2 H+ + NADPH + 1-pyrroline-5-carboxylate => l-proline + NADP+  (mitochondrion)
   Genes: Pycr1 or Pycr2

16. L-Proline, 2-Oxoglutarate:Oxygen Oxidoreductase (4-Hydroxylating) (HMR_4777)
   2-oxoglutarate + o2 + l-proline => co2 + trans 4 hydroxy l proline c5h9no3 + succinate  (mitochondrion)
   Genes: P4ha2 or P4ha1 or P4ha3

17. trans-4-Hydroxy-L-proline:NAD+ 5-oxidoreductase Arginine and proline metabolism EC:1.5.1.2 (HPROxm), EC 1.5.1.12
   NAD+ + trans 4 hydroxy l proline c5h9no3 <=> 2 H+ + NADH + l 1 pyrroline 3 hydroxy 5 carboxylate c5h6no3  (mitochondrion)
   Genes: Pycr1 or Pycr2

18. trans-4-Hydroxy-L-proline:NAD+ 5-oxidoreductase Arginine and proline metabolism EC:1.5.1.2 (HPROym), EC 1.5.1.12
   trans 4 hydroxy l proline c5h9no3 + NADP+ <=> 2 H+ + l 1 pyrroline 3 hydroxy 5 carboxylate c5h6no3 + NADPH  (mitochondrion)
   Genes: Pycr1 or Pycr2

19. L-1-Pyrroline-3-hydroxy-5-carboxylate:NADP+ oxidoreductase Arginine and proline metabolism EC:1.5.1.12 (r0686), EC 1.2.1.88
   2 h2o + l 1 pyrroline 3 hydroxy 5 carboxylate c5h6no3 + NADP+ <=> H+ + l erythro 4 hydroxyglutamate c5h8no5 + NADPH  (mitochondrion)
   Genes: Aldh4a1

20. L-erythro-4-Hydroxyglutamate:2-oxoglutarate aminotransferase 2, mitochondrial (EHGLAT2m)
   oxaloacetate + l erythro 4 hydroxyglutamate c5h8no5 => l-aspartate(1-) + 4 hydroxy 2 oxoglutarate c5h4o6  (mitochondrion)
   Genes: Got2

21. 2-dehydro-3-deoxy-phosphogluconate aldolase, mitochondrial (DDPGAm), EC 4.1.3.16, 4.1.3.42
   4 hydroxy 2 oxoglutarate c5h4o6 <=> glyoxylate + pyruvate  (mitochondrion)
   Genes: Hoga1

22. L-erythro-4-Hydroxyglutamate:2-oxoglutarate aminotransferase, mitochondrial (EHGLATm), EC 2.6.1.23
   2-oxoglutarate + l erythro 4 hydroxyglutamate c5h8no5 => l-glutamate(1-) + 4 hydroxy 2 oxoglutarate c5h4o6  (mitochondrion)
   Genes: Got2

23. pyrroline-5-carboxylate reductase (m) (P5CRxm), EC 1.5.1.2, 1.5.99.8
   2 H+ + NADH + 1-pyrroline-5-carboxylate => NAD+ + l-proline  (mitochondrion)
   Genes: Pycr1 or Pycr2

24. L-Proline, 2-Oxoglutarate:Oxygen Oxidoreductase (4-Hydroxylating) (HMR_4776)
   o2 + 2-oxoglutarate + l-proline => co2 + trans 4 hydroxy l proline c5h9no3 + succinate  (cytosol)
   Genes: P4ha2 or P4ha1 or P4ha3

25. trans-4-Hydroxy-L-proline:NAD+ 5-oxidoreductase Arginine and proline metabolism EC:1.5.1.2 (r0615)
   NAD+ + trans 4 hydroxy l proline c5h9no3 <=> 2 H+ + NADH + l 1 pyrroline 3 hydroxy 5 carboxylate c5h6no3  (cytosol)
   Genes: Pycr2 or Pycr1

26. trans-4-Hydroxy-L-proline:NADP+ 5-oxidoreductase Arginine and proline metabolism EC:1.5.1.2 (r0617)
   NADP+ + trans 4 hydroxy l proline c5h9no3 <=> 2 H+ + l 1 pyrroline 3 hydroxy 5 carboxylate c5h6no3 + NADPH  (cytosol)
   Genes: Pycr2 or Pycr1

27. pyrroline-5-carboxylate reductase (P5CR), EC 1.5.1.2
   2 H+ + 1-pyrroline-5-carboxylate + NADPH => NADP+ + l-proline  (cytosol)
   Genes: Pycr2 or Pycr3

28. Proline dehydrogenase (PROD2), EC 1.5.-.-, 1.5.99.8
   l-proline + FAD => H+ + 1-pyrroline-5-carboxylate + FADH2  (cytosol)
   Genes: Prodh2